# 2-Oxocarboxylic acid metabolism - Phytobacter ursingii
KEGG pathway kin01210
Organism: Phytobacter ursingii (Prokaryotes > Bacteria > Enterobacteria > Phytobacter)
Genes are placed on KEGG's reference pathway by orthology. The organism may not use every step.
Class: Pathway map

2-Oxocarboxylic acids, also called 2-oxo acids and alpha-keto acids, are the most elementary set of metabolites that includes pyruvate (2-oxopropanoate), 2-oxobutanoate, oxaloacetate (2-oxosuccinate) and 2-oxoglutarate. This diagram illustrates the architecture of chain extension and modification reaction modules for 2-oxocarboxylic acids. The chain extension module RM001 is a tricarboxylic pathway where acetyl-CoA derived carbon is used to extend the chain length by one. The chain modification modules RM002 (including RM032) and RM033, together with a reductive amination step (RC00006 or RC00036), generate basic and branched-chain amino acids, respectively. The modification module RM030 is used in the biosynthesis of glucosinolates, a class of plant secondary metabolites, for conversion to oxime followed by addition of thio-glucose moiety. Furthermore, the chain extension from 2-oxoadipate to 2-oxosuberate is followed by coenzyme B biosynthesis in methonogenic archaea.

[Valine/isoleucine biosynthesis, pyruvate => valine / 2-oxobutanoate => isoleucine (module M00019, complete in this genome)]
1) Pyruvate => (S)-2-Acetolactate. (S)-2-Acetolactate + CO2 <=> 2 Pyruvate (R00226, EC 2.2.1.6). Catalysed by acetolactate synthase I/II/III large subunit: AB182_13960, AB182_21320, AB182_24345, AB182_25430; acetolactate synthase I/III small subunit: ilvH (AB182_21315), AB182_25435; acetolactate synthase II small subunit: ilvM (AB182_24340).
2) (S)-2-Acetolactate <=> 3-Hydroxy-3-methyl-2-oxobutanoic acid (R05071, EC 1.1.1.86). Catalysed by ketol-acid reductoisomerase: AB182_24305.
3) 3-Hydroxy-3-methyl-2-oxobutanoic acid => (R)-2,3-Dihydroxy-3-methylbutanoate. (R)-2,3-Dihydroxy-3-methylbutanoate + NADP+ <=> 3-Hydroxy-3-methyl-2-oxobutanoic acid + NADPH + H+ (R04440, EC 1.1.1.86). Catalysed by ketol-acid reductoisomerase: AB182_24305.
  Alternative to steps 2-3: (S)-2-Acetolactate => (R)-2,3-Dihydroxy-3-methylbutanoate. (R)-2,3-Dihydroxy-3-methylbutanoate + NADP+ <=> (S)-2-Acetolactate + NADPH + H+ (R04439, EC 1.1.1.86). Catalysed by ketol-acid reductoisomerase: AB182_24305.
4) (R)-2,3-Dihydroxy-3-methylbutanoate => 3-Methyl-2-oxobutanoic acid. (R)-2,3-Dihydroxy-3-methylbutanoate <=> 3-Methyl-2-oxobutanoic acid + H2O (R04441, EC 4.2.1.9). Catalysed by dihydroxy-acid dehydratase: AB182_24330.
5) 3-Methyl-2-oxobutanoic acid <=> L-Valine. L-Valine + 2-Oxoglutarate <=> 3-Methyl-2-oxobutanoic acid + L-Glutamate (R01214, EC 2.6.1.42). Catalysed by branched-chain amino acid aminotransferase: AB182_24335.
6) New starting compound: 2-Oxobutanoate => (S)-2-Aceto-2-hydroxybutanoate. Pyruvate + 2-Oxobutanoate <=> (S)-2-Aceto-2-hydroxybutanoate + CO2 (R08648, EC 2.2.1.6). Catalysed by acetolactate synthase I/II/III large subunit: AB182_13960, AB182_21320, AB182_24345, AB182_25430; acetolactate synthase I/III small subunit: ilvH, AB182_25435; acetolactate synthase II small subunit: ilvM.
7) (S)-2-Aceto-2-hydroxybutanoate <=> (R)-3-Hydroxy-3-methyl-2-oxopentanoate (R05069, EC 1.1.1.86). Catalysed by ketol-acid reductoisomerase: AB182_24305.
8) (R)-3-Hydroxy-3-methyl-2-oxopentanoate => (R)-2,3-Dihydroxy-3-methylpentanoate. (R)-2,3-Dihydroxy-3-methylpentanoate + NADP+ <=> (R)-3-Hydroxy-3-methyl-2-oxopentanoate + NADPH + H+ (R05068, EC 1.1.1.86). Catalysed by ketol-acid reductoisomerase: AB182_24305.
9) (R)-2,3-Dihydroxy-3-methylpentanoate => (S)-3-Methyl-2-oxopentanoic acid. (R)-2,3-Dihydroxy-3-methylpentanoate <=> (S)-3-Methyl-2-oxopentanoic acid + H2O (R05070, EC 4.2.1.9). Catalysed by dihydroxy-acid dehydratase: AB182_24330.
10) (S)-3-Methyl-2-oxopentanoic acid <=> L-Isoleucine. L-Isoleucine + 2-Oxoglutarate <=> (S)-3-Methyl-2-oxopentanoic acid + L-Glutamate (R02199, EC 2.6.1.42). Catalysed by branched-chain amino acid aminotransferase: AB182_24335.

[Citrate cycle, first carbon oxidation, oxaloacetate => 2-oxoglutarate (module M00010, complete in this genome)]
1) Oxaloacetate + Acetyl-CoA => Citrate. Citrate + CoA <=> Acetyl-CoA + H2O + Oxaloacetate (R00351, EC 2.3.3.1). Catalysed by citrate synthase: AB182_12085, gltA (AB182_17640).
2) Citrate => Isocitrate. Citrate <=> cis-Aconitate + H2O (R01325, EC 4.2.1.3). Catalysed by aconitate hydratase: AB182_13085; aconitate hydratase 2 / 2-methylisocitrate dehydratase: AB182_18895, AB182_21120. Then: Isocitrate <=> cis-Aconitate + H2O (R01900, EC 4.2.1.3). Catalysed by aconitate hydratase: AB182_13085; aconitate hydratase 2 / 2-methylisocitrate dehydratase: AB182_18895, AB182_21120. Alternatively: Citrate <=> Isocitrate (R01324, EC 4.2.1.3). Catalysed by aconitate hydratase: AB182_13085; aconitate hydratase 2 / 2-methylisocitrate dehydratase: AB182_18895, AB182_21120.
3) Isocitrate => 2-Oxoglutarate. Isocitrate + NADP+ <=> Oxalosuccinate + NADPH + H+ (R01899, EC 1.1.1.42). Catalysed by isocitrate dehydrogenase: AB182_09780. Then: Oxalosuccinate <=> 2-Oxoglutarate + CO2 (R00268, EC 1.1.1.42). Catalysed by isocitrate dehydrogenase: AB182_09780. Alternatively: Isocitrate + NADP+ <=> 2-Oxoglutarate + CO2 + NADPH + H+ (R00267, EC 1.1.1.42). Catalysed by isocitrate dehydrogenase: AB182_09780.

[Ornithine biosynthesis, glutamate => ornithine (module M00028, complete in this genome)]
1) L-Glutamate => N-Acetyl-L-glutamate. Acetyl-CoA + L-Glutamate <=> CoA + N-Acetyl-L-glutamate (R00259, EC 2.3.1.1). Catalysed by amino-acid N-acetyltransferase: AB182_04360.
2) N-Acetyl-L-glutamate => N-Acetyl-L-glutamate 5-phosphate. ATP + N-Acetyl-L-glutamate <=> ADP + N-Acetyl-L-glutamate 5-phosphate (R02649, EC 2.7.2.8). Catalysed by acetylglutamate kinase: AB182_24440.
3) N-Acetyl-L-glutamate 5-phosphate => N-Acetyl-L-glutamate 5-semialdehyde. N-Acetyl-L-glutamate 5-semialdehyde + Orthophosphate + NADP+ <=> N-Acetyl-L-glutamate 5-phosphate + NADPH + H+ (R03443, EC 1.2.1.38). Catalysed by N-acetyl-gamma-glutamyl-phosphate reductase: AB182_10805, AB182_24445.
4) N-Acetyl-L-glutamate 5-semialdehyde => N-Acetylornithine. N-Acetylornithine + 2-Oxoglutarate <=> N-Acetyl-L-glutamate 5-semialdehyde + L-Glutamate (R02283, EC 2.6.1.11). Catalysed by acetylornithine/N-succinyldiaminopimelate aminotransferase: argD (AB182_27555).
5) N-Acetylornithine => L-Ornithine. N-Acetylornithine + H2O <=> Acetate + L-Ornithine (R00669, EC 3.5.1.16). Catalysed by acetylornithine deacetylase: AB182_14025, AB182_24450.

[Leucine biosynthesis, 2-oxoisovalerate => 2-oxoisocaproate (module M00432, complete in this genome)]
1) 3-Methyl-2-oxobutanoic acid + Acetyl-CoA => alpha-Isopropylmalate. alpha-Isopropylmalate + CoA <=> Acetyl-CoA + 3-Methyl-2-oxobutanoic acid + H2O (R01213, EC 2.3.3.13). Catalysed by 2-isopropylmalate synthase: AB182_05010, AB182_21330.
2) alpha-Isopropylmalate => (2R,3S)-3-Isopropylmalate. alpha-Isopropylmalate <=> 2-Isopropylmaleate + H2O (R03968, EC 4.2.1.33). Catalysed by 3-isopropylmalate/(R)-2-methylmalate dehydratase large subunit: AB182_21340, AB182_25585, AB182_29570; 3-isopropylmalate/(R)-2-methylmalate dehydratase small subunit: leuD (AB182_21345), AB182_25580, AB182_29565. Then: (2R,3S)-3-Isopropylmalate <=> 2-Isopropylmaleate + H2O (R04001, EC 4.2.1.33). Catalysed by 3-isopropylmalate/(R)-2-methylmalate dehydratase large subunit: AB182_21340, AB182_25585, AB182_29570; 3-isopropylmalate/(R)-2-methylmalate dehydratase small subunit: leuD, AB182_25580, AB182_29565.
3) (2R,3S)-3-Isopropylmalate => 4-Methyl-2-oxopentanoate. (2R,3S)-3-Isopropylmalate + NAD+ <=> (2S)-2-Isopropyl-3-oxosuccinate + NADH + H+ (R04426, EC 1.1.1.85). Catalysed by 3-isopropylmalate dehydrogenase: AB182_21335. Then: 4-Methyl-2-oxopentanoate + CO2 <=> (2S)-2-Isopropyl-3-oxosuccinate (R01652). Non-enzymatic.

[Pyruvate oxidation, pyruvate => acetyl-CoA (module M00307, complete in this genome)]
1) Pyruvate + Thiamin diphosphate => 2-(alpha-Hydroxyethyl)thiamine diphosphate. Pyruvate + Thiamin diphosphate <=> 2-(alpha-Hydroxyethyl)thiamine diphosphate + CO2 (R00014, EC 1.2.4.1, 2.2.1.6). Catalysed by pyruvate dehydrogenase E1 component: aceE (AB182_21140); acetolactate synthase I/II/III large subunit: AB182_13960, AB182_21320, AB182_24345, AB182_25430; acetolactate synthase I/III small subunit: ilvH, AB182_25435; acetolactate synthase II small subunit: ilvM.
2) 2-(alpha-Hydroxyethyl)thiamine diphosphate + Enzyme N6-(lipoyl)lysine <=> [Dihydrolipoyllysine-residue acetyltransferase] S-acetyldihydrolipoyllysine + Thiamin diphosphate (R03270, EC 1.2.4.1). Catalysed by pyruvate dehydrogenase E1 component: aceE.
3) [Dihydrolipoyllysine-residue acetyltransferase] S-acetyldihydrolipoyllysine => Acetyl-CoA + Enzyme N6-(dihydrolipoyl)lysine. Acetyl-CoA + Enzyme N6-(dihydrolipoyl)lysine <=> CoA + [Dihydrolipoyllysine-residue acetyltransferase] S-acetyldihydrolipoyllysine (R02569, EC 2.3.1.12). Catalysed by pyruvate dehydrogenase E2 component (dihydrolipoyllysine-residue acetyltransferase): aceF (AB182_21135).
  Alternative to steps 1-3: Pyruvate => Acetyl-CoA. Pyruvate + CoA + NAD+ <=> Acetyl-CoA + CO2 + NADH + H+ (R00209, EC 1.2.1.104). Catalysed by pyruvate dehydrogenase E1 component: aceE; dihydrolipoyl dehydrogenase: AB182_21130; pyruvate dehydrogenase E2 component (dihydrolipoyllysine-residue acetyltransferase): aceF. Alternatively: 2 Reduced ferredoxin + Acetyl-CoA + CO2 + 2 H+ <=> 2 Oxidized ferredoxin + Pyruvate + CoA (R01196, EC 1.2.7.1). Catalysed by pyruvate-ferredoxin/flavodoxin oxidoreductase: AB182_11905, AB182_12850. Alternatively: Pyruvate + CoA + Oxidized flavodoxin <=> Acetyl-CoA + CO2 + Reduced flavodoxin (R10866, EC 1.2.8.1). Catalysed by pyruvate-ferredoxin/flavodoxin oxidoreductase: AB182_11905, AB182_12850.
4) Enzyme N6-(dihydrolipoyl)lysine => Enzyme N6-(lipoyl)lysine. Enzyme N6-(dihydrolipoyl)lysine + NAD+ <=> Enzyme N6-(lipoyl)lysine + NADH + H+ (R07618, EC 1.8.1.4). Catalysed by dihydrolipoyl dehydrogenase: AB182_21130.

[Ectoine biosynthesis, aspartate => ectoine (module M00033, partly present)]
1) L-Aspartate => 4-Phospho-L-aspartate. ATP + L-Aspartate <=> ADP + 4-Phospho-L-aspartate (R00480, EC 2.7.2.4). Catalysed by aspartate kinase: AB182_12070, AB182_23525.
2) 4-Phospho-L-aspartate => L-Aspartate 4-semialdehyde. L-Aspartate 4-semialdehyde + Orthophosphate + NADP+ <=> 4-Phospho-L-aspartate + NADPH + H+ (R02291, EC 1.2.1.11). Catalysed by aspartate-semialdehyde dehydrogenase: AB182_27265.
3) L-Aspartate 4-semialdehyde => L-2,4-Diaminobutanoate. L-Glutamate + L-Aspartate 4-semialdehyde <=> 2-Oxoglutarate + L-2,4-Diaminobutanoate (R06977, EC 2.6.1.76). Catalysed by diaminobutyrate-2-oxoglutarate transaminase: AB182_12075.
4) L-2,4-Diaminobutanoate => N(gamma)-Acetyldiaminobutyrate. Reaction R06978. No gene is listed for this step.
5) N(gamma)-Acetyldiaminobutyrate => Ectoine. Reaction R06979. No gene is listed for this step.

[Isoleucine biosynthesis, pyruvate => 2-oxobutanoate (module M00535, partly present)]
1) Pyruvate => (R)-2-Methylmalate. Reaction R07399. No gene is listed for this step.
2) (R)-2-Methylmalate => 2-Methylmaleate. (R)-2-Methylmalate <=> 2-Methylmaleate + H2O (R03896, EC 4.2.1.35). Catalysed by 3-isopropylmalate/(R)-2-methylmalate dehydratase large subunit: AB182_21340, AB182_25585, AB182_29570; 3-isopropylmalate/(R)-2-methylmalate dehydratase small subunit: leuD, AB182_25580, AB182_29565.
3) 2-Methylmaleate => D-erythro-3-Methylmalate. 2-Methylmaleate + H2O <=> D-erythro-3-Methylmalate (R03898, EC 4.2.1.35). Catalysed by 3-isopropylmalate/(R)-2-methylmalate dehydratase large subunit: AB182_21340, AB182_25585, AB182_29570; 3-isopropylmalate/(R)-2-methylmalate dehydratase small subunit: leuD, AB182_25580, AB182_29565.
4) D-erythro-3-Methylmalate => 2-Oxobutanoate. 2-Oxobutanoate + CO2 + NADH + H+ <=> D-erythro-3-Methylmalate + NAD+ (R00994, EC 1.1.1.85). Catalysed by 3-isopropylmalate dehydrogenase: AB182_21335.

[Further reactions]
  2-Oxoglutarate <=> L-Glutamate. L-Alanine + 2-Oxoglutarate <=> Pyruvate + L-Glutamate (R00258, EC 2.6.1.2). Catalysed by alanine-synthesizing transaminase: AB182_06925.
  Links 2-Oxoglutarate + L-Phenylalanine and L-Glutamate + Phenylpyruvate. L-Phenylalanine + 2-Oxoglutarate <=> Phenylpyruvate + L-Glutamate (R00694, EC 2.6.1.1). Catalysed by aspartate aminotransferase: AB182_16455.
  Links 2-Oxoglutarate + L-Tyrosine and L-Glutamate + 3-(4-Hydroxyphenyl)pyruvate. L-Tyrosine + 2-Oxoglutarate <=> 3-(4-Hydroxyphenyl)pyruvate + L-Glutamate (R00734, EC 2.6.1.1). Catalysed by aspartate aminotransferase: AB182_16455.
  2-Oxoglutarate => Succinyl-CoA. 2-Oxoglutarate + CoA + NAD+ <=> Succinyl-CoA + CO2 + NADH + H+ (R08549, EC 1.2.1.105). Catalysed by 2-oxoglutarate dehydrogenase E1 component: AB182_17615; dihydrolipoyl dehydrogenase: AB182_21130; 2-oxoglutarate dehydrogenase E2 component (dihydrolipoamide succinyltransferase): AB182_17610.
  2-Oxoadipate => Glutaryl-CoA. 2-Oxoadipate + CoA + NAD+ <=> Glutaryl-CoA + CO2 + NADH + H+ (R01933, EC 1.2.1.-). Catalysed by dihydrolipoyl dehydrogenase: AB182_21130; 2-oxoglutarate dehydrogenase E2 component (dihydrolipoamide succinyltransferase): AB182_17610.
  2-Oxoadipate <=> L-2-Aminoadipate. L-2-Aminoadipate + 2-Oxoglutarate <=> 2-Oxoadipate + L-Glutamate (R01939, EC 2.6.1.39). Catalysed by 2-aminoadipate transaminase: AB182_28870.
  (S)-2-Acetolactate => (R)-Acetoin. (S)-2-Acetolactate <=> (R)-Acetoin + CO2 (R02948, EC 4.1.1.5). Catalysed by acetolactate decarboxylase: AB182_13965.
  3-Methyl-2-oxobutanoic acid => 2-Methylpropanoyl-CoA. 3-Methyl-2-oxobutanoic acid + CoA + NAD+ <=> 2-Methylpropanoyl-CoA + CO2 + NADH + H+ (R01210, EC 1.2.1.25). Catalysed by dihydrolipoyl dehydrogenase: AB182_21130.
  2-Oxobutanoate <=> (S)-2-Aminobutanoate. (S)-2-Aminobutanoate + 2-Oxoglutarate <=> 2-Oxobutanoate + L-Glutamate (R10991, EC 2.6.1.42). Catalysed by branched-chain amino acid aminotransferase: AB182_24335.
  (S)-3-Methyl-2-oxopentanoic acid => (S)-2-Methylbutanoyl-CoA. (S)-3-Methyl-2-oxopentanoic acid + CoA + NAD+ <=> (S)-2-Methylbutanoyl-CoA + CO2 + NADH + H+ (R03171, EC 1.2.1.25). Catalysed by dihydrolipoyl dehydrogenase: AB182_21130.
  Oxaloacetate <=> L-Aspartate. L-Aspartate + 2-Oxoglutarate <=> Oxaloacetate + L-Glutamate (R00355, EC 2.6.1.1). Catalysed by aspartate aminotransferase: AB182_16455.
  alpha-Isopropylmalate => (2R,3S)-3-Isopropylmalate. (2R,3S)-3-Isopropylmalate <=> alpha-Isopropylmalate (R10170, EC 4.2.1.33). Catalysed by 3-isopropylmalate/(R)-2-methylmalate dehydratase large subunit: AB182_21340, AB182_25585, AB182_29570; 3-isopropylmalate/(R)-2-methylmalate dehydratase small subunit: leuD, AB182_25580, AB182_29565.
  (2R,3S)-3-Isopropylmalate => 4-Methyl-2-oxopentanoate. (2R,3S)-3-Isopropylmalate + NAD+ <=> 4-Methyl-2-oxopentanoate + CO2 + NADH + H+ (R10052, EC 1.1.1.85). Catalysed by 3-isopropylmalate dehydrogenase: AB182_21335.
  4-Methyl-2-oxopentanoate <=> L-Leucine. L-Leucine + 2-Oxoglutarate <=> 4-Methyl-2-oxopentanoate + L-Glutamate (R01090, EC 2.6.1.42). Catalysed by branched-chain amino acid aminotransferase: AB182_24335.
  4-Methyl-2-oxopentanoate => 3-Methylbutanoyl-CoA. 4-Methyl-2-oxopentanoate + CoA + NAD+ <=> 3-Methylbutanoyl-CoA + CO2 + NADH + H+ (R01651, EC 1.2.1.25). Catalysed by dihydrolipoyl dehydrogenase: AB182_21130.
  L-Alanine <=> Pyruvate. L-Alanine + Glyoxylate <=> Pyruvate + Glycine (R00369, EC 2.6.1.-). Catalysed by 2-aminoadipate transaminase: AB182_28870.
  2-(2'-Methylthio)ethylmalic acid <=> 3-(2'-Methylthio)ethylmalic acid (R08620, EC 4.2.1.170). Catalysed by 3-isopropylmalate/(R)-2-methylmalate dehydratase large subunit: AB182_21340, AB182_25585, AB182_29570.
  Links 2-Oxo-5-methylthiopentanoic acid and Homomethionine. 2-Oxo-5-methylthiopentanoic acid + L-Amino acid <=> Homomethionine + 2-Oxo acid (R08622, EC 2.6.1.-). Catalysed by branched-chain amino acid aminotransferase: AB182_24335.
  2-(3'-Methylthio)propylmalic acid <=> 3-(3'-Methylthio)propylmalic acid (R08624, EC 4.2.1.170). Catalysed by 3-isopropylmalate/(R)-2-methylmalate dehydratase large subunit: AB182_21340, AB182_25585, AB182_29570.
  Links 2-Oxo-6-methylthiohexanoic acid and Dihomomethionine. 2-Oxo-6-methylthiohexanoic acid + L-Amino acid <=> Dihomomethionine + 2-Oxo acid (R08626, EC 2.6.1.-). Catalysed by branched-chain amino acid aminotransferase: AB182_24335.
  2-(4'-Methylthio)butylmalic acid <=> 3-(4'-Methylthio)butylmalic acid (R08628, EC 4.2.1.170). Catalysed by 3-isopropylmalate/(R)-2-methylmalate dehydratase large subunit: AB182_21340, AB182_25585, AB182_29570.
  2-(5'-Methylthio)pentylmalic acid <=> 3-(5'-Methylthio)pentylmalic acid (R08634, EC 4.2.1.170). Catalysed by 3-isopropylmalate/(R)-2-methylmalate dehydratase large subunit: AB182_21340, AB182_25585, AB182_29570.
  2-(6'-Methylthio)hexylmalic acid <=> 3-(6'-Methylthio)hexylmalic acid (R08641, EC 4.2.1.170). Catalysed by 3-isopropylmalate/(R)-2-methylmalate dehydratase large subunit: AB182_21340, AB182_25585, AB182_29570.
  2-(7'-Methylthio)heptylmalic acid <=> 3-(7'-Methylthio)heptylmalic acid (R08645, EC 4.2.1.170). Catalysed by 3-isopropylmalate/(R)-2-methylmalate dehydratase large subunit: AB182_21340, AB182_25585, AB182_29570.

[Modules complete in this genome]
  Valine/isoleucine biosynthesis, pyruvate => valine / 2-oxobutanoate => isoleucine (M00019)
  Ornithine biosynthesis, glutamate => ornithine (M00028)
  Citrate cycle, first carbon oxidation, oxaloacetate => 2-oxoglutarate (M00010)
  Citrate cycle, second carbon oxidation, 2-oxoglutarate => oxaloacetate (M00011)
  Leucine biosynthesis, 2-oxoisovalerate => 2-oxoisocaproate (M00432)
  Pyruvate oxidation, pyruvate => acetyl-CoA (M00307)

[Related pathways]
  Citrate cycle (TCA cycle); Arginine biosynthesis; Alanine, aspartate and glutamate metabolism; Glycine, serine and threonine metabolism; Cysteine and methionine metabolism; Valine, leucine and isoleucine biosynthesis; Lysine biosynthesis; Lysine degradation; Pyruvate metabolism; Propanoate metabolism; Methane metabolism
